Tyrosine metabolism in an organism that the file does not name
Subsystem of OptFlux repository model iSS884, a genome-scale metabolic model of an organism that the file does not name. It holds 5 reactions and 2 genes.

1. 4-Hydroxyphenylpyruvate:oxygen oxidoreductase (r111)
   3-(4-Hydroxyphenyl)pyruvate_C9H8O4 + Oxygen_O2 => Homogentisate_C8H8O4 + CO2_CO2  (cytosol)
   Genes: PICST_46345

2. Homogentisate:oxygen 1,2-oxidoreductase (decyclizing) (r112)
   Homogentisate_C8H8O4 + Oxygen_O2 <=> 4-Maleylacetoacetate_C8H8O6  (cytosol)

3. 4-Maleylacetoacetate cis-trans-isomerase (r975)
   4-Maleylacetoacetate_C8H8O6 <=> 4-Fumarylacetoacetate_C8H8O6  (cytosol)

4. 4-fumarylacetoacetate fumarylhydrolase (r845)
   H2O_H2O + 4-Fumarylacetoacetate_C8H8O6 => Fumarate_C4H4O4 + Acetoacetate_C4H6O3  (cytosol)
   Genes: PICST_80437

5. 4-hydroxyphenylacetate,NADH:oxygen oxidoreductase (r127)
   4-Hydroxyphenylacetate_C8H8O3 + Oxygen_O2 + H+_H + NADH_C21H29N7O14P2 => Homogentisate_C8H8O4 + H2O_H2O + NAD+_C21H28N7O14P2  (cytosol)